# Cardiolipin Biosynthesis CL(18:1(9Z)/16:1(9Z)/20:5(5Z,8Z,11Z,14Z,17Z)/22:5(4Z,7Z,10Z,13Z,16Z)) (SMP0652466)

Organism: Rattus norvegicus
Category: Metabolite Pathway / Metabolic

## Description
Cardiolipin (CL) is an important component of the inner mitochondrial membrane where it constitutes about 20% of the total lipid composition. It is essential for the optimal function of numerous enzymes that are involved in mitochondrial energy metabolism (Wikipedia). Cardiolipin biosynthesis occurs mainly in the mitochondria, but there also exists an alternative synthesis route for CDP-diacylglycerol that takes place in the endoplasmic reticulum. This second route may supplement this pathway. All membrane-localized enzymes are coloured dark green in the image. First, dihydroxyacetone phosphate (or glycerone phosphate) from glycolysis is used by the cytosolic enzyme glycerol-3-phosphate dehydrogenase [NAD(+)] to synthesize sn-glycerol 3-phosphate. Second, the mitochondrial outer membrane enzyme glycerol-3-phosphate acyltransferase esterifies an acyl-group to the sn-1 position of sn-glycerol 3-phosphate to form 1-acyl-sn-glycerol 3-phosphate (lysophosphatidic acid or LPA). Third, the enzyme 1-acyl-sn-glycerol-3-phosphate acyltransferase converts LPA into phosphatidic acid (PA or 1,2-diacyl-sn-glycerol 3-phosphate) by esterifying an acyl-group to the sn-2 position of the glycerol backbone. PA is then transferred to the inner mitochondrial membrane to continue cardiolipin synthesis. Fourth, magnesium-dependent phosphatidate cytidylyltransferase catalyzes the conversion of PA into CDP-diacylglycerol. Fifth, CDP-diacylglycerol--glycerol-3-phosphate 3-phosphatidyltransferase synthesizes phosphatidylglycerophosphate (PGP). Sixth, phosphatidylglycerophosphatase and protein-tyrosine phosphatase dephosphorylates PGP to form phosphatidylglycerol (PG). Last, cardiolipin synthase catalyzes the synthesis of cardiolipin by transferring a phosphatidyl group from a second CDP-diacylglycerol to PG. It requires a divalent metal cation cofactor.

## References
PMID 15057822, PMID 22673903, PMID 15489334, PMID 15632090